Arginine and proline metabolism in an organism or community that the file does not name
Subsystem of GCF_009874135.1 (pascalaldo/bigg_models_data), a genome-scale metabolic model of an organism or community that the file does not name. It holds 20 reactions and 19 genes.
The model file names no subsystems; reactions are grouped by the subsystem or pathway that their identifiers have in BiGG, VMH, KEGG or MetaCyc, so a group may be only a fragment of its pathway.

1. Acetylornithine deacetylase (ACODA), EC 3.5.1.14, 3.5.1.16
   N2-Acetyl-L-ornithine + H2O → Acetate + Ornithine  (cytosol)
   Genes: CLOINNGCF_009874135_05345

2. Ornithine carbamoyltransferase (OCBT), EC 2.1.3.3
   Carbamoyl phosphate + Ornithine ⇌ L-Citrulline + H+ + Phosphate  (cytosol)
   Genes: CLOINNGCF_009874135_21675

3. Argininosuccinate synthase (ARGSS), EC 6.3.4.5
   L-Aspartate + ATP + L-Citrulline → AMP + N(omega)-(L-Arginino)succinate + H+ + Diphosphate  (cytosol)
   Genes: CLOINNGCF_009874135_21705

4. Argininosuccinate lyase (ARGSL), EC 4.3.2.1
   N(omega)-(L-Arginino)succinate ⇌ L-Arginine + Fumarate  (cytosol)
   Genes: CLOINNGCF_009874135_21700

5. Acetylornithine transaminase (ACOTA), EC 2.6.1.11
   N2-Acetyl-L-ornithine + 2-Oxoglutarate ⇌ N-Acetyl-L-glutamate 5-semialdehyde + L-Glutamate  (cytosol)
   Genes: CLOINNGCF_009874135_21680

6. N-acetyl-g-glutamyl-phosphate reductase (AGPR), EC 1.2.1.38
   N-Acetyl-L-glutamate 5-semialdehyde + NADP+ + Phosphate ⇌ N-Acetyl-L-glutamyl 5-phosphate + H+ + NADPH  (cytosol)
   Genes: CLOINNGCF_009874135_21695

7. N-acetylglutamate synthase (ACGS), EC 2.3.1.1
   Acetyl-CoA + L-Glutamate → N-Acetyl-L-glutamate + CoA + H+  (cytosol)
   Genes: CLOINNGCF_009874135_08725 or CLOINNGCF_009874135_21690

8. Acetylglutamate kinase (ACGK), EC 2.7.2.8
   N-Acetyl-L-glutamate + ATP → N-Acetyl-L-glutamyl 5-phosphate + ADP  (cytosol)
   Genes: CLOINNGCF_009874135_21685

9. Glutamate 5-kinase (GLU5K), EC 2.7.2.11
   ATP + L-Glutamate → ADP + L-Glutamate 5-phosphate  (cytosol)
   Genes: CLOINNGCF_009874135_03740

10. Glutamate-5-semialdehyde dehydrogenase (G5SD), EC 1.2.1.41
   L-Glutamate 5-phosphate + H+ + NADPH → L-Glutamate 5-semialdehyde + NADP+ + Phosphate  (cytosol)
   Genes: CLOINNGCF_009874135_03745

11. L-glutamate 5-semialdehyde dehydratase (spontaneous) (G5SADs)
   L-Glutamate 5-semialdehyde → 1-Pyrroline-5-carboxylate + H2O + H+  (cytosol)
   Genes: none (spontaneous)

12. Pyrroline-5-carboxylate reductase (P5CR), EC 1.5.1.2
   1-Pyrroline-5-carboxylate + 2 H+ + NADPH → NADP+ + L-Proline  (cytosol)
   Genes: CLOINNGCF_009874135_02050 or CLOINNGCF_009874135_03700

13. Pyrroline-5-carboxylate reductase(nadh) (P5CRx), EC 1.5.1.2, 1.5.99.8
   1-Pyrroline-5-carboxylate + 2 H+ + NADH → NAD+ + L-Proline  (cytosol)
   Genes: CLOINNGCF_009874135_02050 or CLOINNGCF_009874135_03700

14. Agmatinase (AGMT), EC 3.5.3.11
   Agmatine + H2O → Putrescine + Urea  (cytosol)

15. Putrescine Transaminase (PTRCTA), EC 2.6.1.29, 2.6.1.82
   2-Oxoglutarate + Putrescine → 4-Aminobutanal + L-Glutamate  (cytosol)

16. Aminobutyraldehyde dehydrogenase (ABUTD), EC 1.2.1.-, 1.2.1.19, 1.2.1.3
   4-Aminobutanal + H2O + NAD+ → 4-Aminobutanoate + 2 H+ + NADH  (cytosol)
   Genes: CLOINNGCF_009874135_20630

17. Aminopeptidase (pro-gly) (AMPTASEPG)
   H2O + L-Prolinylglycine → Glycine + L-Proline  (cytosol)
   Genes: CLOINNGCF_009874135_06710

18. Carbamoyl-phosphate synthase (glutamine-hydrolysing) (CBPS), EC 6.3.5.5
   2 ATP + L-Glutamine + H2O + Bicarbonate → 2 ADP + Carbamoyl phosphate + L-Glutamate + 2 H+ + Phosphate  (cytosol)
   Genes: CLOINNGCF_009874135_03240 or CLOINNGCF_009874135_21710 or (CLOINNGCF_009874135_22015 and CLOINNGCF_009874135_22020)

19. L hydroxyproline reductase  NADP (HPROb), EC 1.5.1.12, 1.5.1.2
   L 1 Pyrroline 3 hydroxy 5 carboxylate + 2 H+ + NADPH ⇌ Trans 4 Hydroxy L proline + NADP+  (cytosol)
   Genes: CLOINNGCF_009874135_02050

20. Trans-4-Hydroxy-L-proline:NAD+ 5-oxidoreductase Arginine and proline metabolism EC:1.5.1.2 (HPROx), EC 1.5.1.12
   Trans 4 Hydroxy L proline + NAD+ ⇌ L 1 Pyrroline 3 hydroxy 5 carboxylate + 2 H+ + NADH  (cytosol)
   Genes: CLOINNGCF_009874135_02050